One subsystem of SRR9206466.asm1 (Gibbons-Lab/2021_microbiome_course_data), a genome-scale metabolic model of an organism or community that the file does not name: 18 reactions and 6 genes.
The model file names no subsystems; reactions are grouped by the subsystem or pathway that their identifiers have in BiGG, VMH, KEGG or MetaCyc, so a group may be only a fragment of its pathway.

1. DATP:uridine 5'-phosphotransferase, EC 2.7.1.48
   DATP + Uridine -> DADP + H+ + UMP  (cytosol)
   Genes: k141_951_97

2. DCMP deaminase, EC 3.5.4.12
   DCMP + H2O + H+ -> DUMP + Ammonium  (cytosol)
   Genes: k141_1125_164 or k141_1339_2

3. DCTP:uridine 5'-phosphotransferase, EC 2.7.1.48
   DCTP + Uridine -> DCDP + H+ + UMP  (cytosol)
   Genes: k141_951_97

4. DGTP:uridine 5'-phosphotransferase, EC 2.7.1.48
   DGTP + Uridine -> DGDP + H+ + UMP  (cytosol)
   Genes: k141_951_97

5. Dihydropyrimidinase, EC 3.5.2.2
   5,6-dihydrouracil + H2O -> N-Carbamoyl-beta-alanine + H+  (cytosol)
   Genes: k141_1172_181

6. DTTP:uridine 5'-phosphotransferase, EC 2.7.1.48
   DTTP + Uridine -> DTDP + H+ + UMP  (cytosol)
   Genes: k141_951_97

7. DUTP:uridine 5'-phosphotransferase, EC 2.7.1.48
   DUTP + Uridine -> DUDP + H+ + UMP  (cytosol)
   Genes: k141_951_97

8. DUTP:cytidine 5'-phosphotransferase, EC 2.7.1.48
   Cytidine + DUTP <-> CMP + DUDP + H+  (cytosol)
   Genes: k141_951_97

9. Pyrimidine-nucleoside phosphorylase (cytosine), EC 2.4.2.2
   Cytosine + Alpha-D-Ribose 1-phosphate <-> Cytidine + Phosphate  (cytosol)

10. DATP:cytidine 5'-phosphotransferase, EC 2.7.1.48
   Cytidine + DATP -> CMP + DADP + H+  (cytosol)
   Genes: k141_951_97

11. DCTP:cytidine 5'-phosphotransferase, EC 2.7.1.48
   Cytidine + DCTP -> CMP + DCDP + H+  (cytosol)
   Genes: k141_951_97

12. DGTP:cytidine 5'-phosphotransferase, EC 2.7.1.48
   Cytidine + DGTP -> CMP + DGDP + H+  (cytosol)
   Genes: k141_951_97

13. DTTP:cytidine 5'-phosphotransferase, EC 2.7.1.48
   Cytidine + DTTP -> CMP + DTDP + H+  (cytosol)
   Genes: k141_951_97

14. ITP:cytidine 5'-phosphotransferase, EC 2.7.1.48
   Cytidine + ITP -> CMP + H+ + IDP  (cytosol)
   Genes: k141_1243_32 or k141_951_97

15. Pyruvate kinase(5), EC 2.7.1.40
   H+ + IDP + Phosphoenolpyruvate -> ITP + Pyruvate  (cytosol)
   Genes: k141_306_57

16. Uridine kinase (ITP:Uridine), EC 2.7.1.48
   ITP + Uridine -> H+ + IDP + UMP  (cytosol)
   Genes: k141_1243_32 or k141_951_97

17. UTP:cytidine 5'-phosphotransferase, EC 2.7.1.48
   Cytidine + UTP -> CMP + H+ + UDP  (cytosol)
   Genes: k141_951_97

18. UTP:uridine 5'-phosphotransferase, EC 2.7.1.48
   Uridine + UTP -> H+ + UDP + UMP  (cytosol)
   Genes: k141_951_97

Subsystem: Pyrimidine metabolism